Cardiolipin Biosynthesis CL(10:0/15:0/23:0/a-25:0) (SMP0177948)

Organism: Homo sapiens
Category: Metabolic

Summary
Cardiolipin (CL) is an important component of the inner mitochondrial membrane where it constitutes about 20% of the total lipid composition. It is essential for the optimal function of numerous enzymes that are involved in mitochondrial energy metabolism (Wikipedia). Cardiolipin biosynthesis occurs mainly in the mitochondria, but there also exists an alternative synthesis route for CDP-diacylglycerol that takes place in the endoplasmic reticulum. This second route may supplement this pathway. All membrane-localized enzymes are coloured dark green in the image. First, dihydroxyacetone phosphate (or glycerone phosphate) from glycolysis is used by the cytosolic enzyme glycerol-3-phosphate dehydrogenase [NAD(+)] to synthesize sn-glycerol 3-phosphate. Second, the mitochondrial outer membrane enzyme glycerol-3-phosphate acyltransferase esterifies an acyl-group to the sn-1 position of sn-glycerol 3-phosphate to form 1-acyl-sn-glycerol 3-phosphate (lysophosphatidic acid or LPA). Third, the enzyme 1-acyl-sn-glycerol-3-phosphate acyltransferase converts LPA into phosphatidic acid (PA or 1,2-diacyl-sn-glycerol 3-phosphate) by esterifying an acyl-group to the sn-2 position of the glycerol backbone. PA is then transferred to the inner mitochondrial membrane to continue cardiolipin synthesis. Fourth, magnesium-dependent phosphatidate cytidylyltransferase catalyzes the conversion of PA into CDP-diacylglycerol. Fifth, CDP-diacylglycerol--glycerol-3-phosphate 3-phosphatidyltransferase synthesizes phosphatidylglycerophosphate (PGP). Sixth, phosphatidylglycerophosphatase and protein-tyrosine phosphatase dephosphorylates PGP to form phosphatidylglycerol (PG). Last, cardiolipin synthase catalyzes the synthesis of cardiolipin by transferring a phosphatidyl group from a second CDP-diacylglycerol to PG. It requires a divalent metal cation cofactor.

References
PMID 16678169, PMID 21173190, PMID 22409430, PMID 18238778, PMID 16460752, PMID 24549054, PMID 7772607, PMID 14702039, PMID 17974005